Transport in Streptococcus pyogenes STAB901
Subsystem of 1440772.3 (emmamglass/PATHGENN), a genome-scale metabolic model of Streptococcus pyogenes STAB901. It holds 24 reactions.
The model file names no subsystems; reactions are grouped by the subsystem or pathway that their identifiers have in BiGG, VMH, KEGG or MetaCyc, so a group may be only a fragment of its pathway.

1. L-lysine transport via diffusion (extracellular to periplasm) (rxn08856_c)
   L-Lysine [extracellular] → L-Lysine [cytosol]

2. L-methionine transport via diffusion (extracellular to periplasm) (rxn08920_c)
   L-Methionine [extracellular] → L-Methionine [cytosol]

3. L-histidine transport via diffusion (extracellular to periplasm) (rxn08721_c)
   L-Histidine [extracellular] → L-Histidine [cytosol]

4. L-phenylalanine transport via diffusion (extracellular to periplasm) (rxn09118_c)
   L-Phenylalanine [extracellular] → L-Phenylalanine [cytosol]

5. L-threonine transport via diffusion (extracellular to periplasm) (rxn09307_c)
   L-Threonine [extracellular] → L-Threonine [cytosol]

6. Trans-Rxnbwi-115362.Ce.Maizeexp.Asn_Asn (rxn05220_c)
   L-Asparagine [extracellular] → L-Asparagine [cytosol]

7. Trans-Rxnbwi-115362.Ce.Maizeexp.Val_Val (rxn05245_c)
   L-Valine [extracellular] → L-Valine [cytosol]

8. aspartate-glutamate peroxisomal shuttle (rxn09865_c)
   L-Glutamate [extracellular] + L-Aspartate [extracellular] → L-Glutamate [cytosol] + L-Aspartate [cytosol]

9. sodium independent glutamine/arginine exchange (rxn27379_c)
   L-Arginine [extracellular] + L-Glutamine [extracellular] → L-Arginine [cytosol] + L-Glutamine [cytosol]

10. L-proline transport via diffusion (extracellular to periplasm) (rxn09193_c)
   L-Proline [extracellular] → L-Proline [cytosol]

11. L-isoleucine transport via diffusion (extracellular to periplasm) (rxn08747_c)
   L-Isoleucine [extracellular] → L-Isoleucine [cytosol]

12. L-tyrosine transport via diffusion (extracellular to periplasm) (rxn09339_c)
   L-Tyrosine [extracellular] → L-Tyrosine [cytosol]

13. L-leucine transport via diffusion (extracellular to periplasm) (rxn08786_c)
   L-Leucine [extracellular] → L-Leucine [cytosol]

14. chloride (Cl-1) transport via diffusion (extracellular to periplasm) (rxn08234_c)
   Cl- [extracellular] → Cl- [cytosol]

15. L-serine transport via diffusion (extracellular to periplasm) (rxn09248_c)
   L-Serine [extracellular] → L-Serine [cytosol]

16. glucose transport via diffusion (extracellular to periplasm) (rxn08617_c)
   D-Glucose [extracellular] → D-Glucose [cytosol]

17. L-cysteine transport via diffusion (extracellular to periplasm) (rxn08284_c)
   L-Cysteine [extracellular] → L-Cysteine [cytosol]

18. glycine transport in via sodium symport (periplasm) (rxn08661_c)
   Glycine [extracellular] + Na+ [extracellular] → Na+ [cytosol] + Glycine [cytosol]

19. calcium (Ca+2) transport via diffusion (extracellular to periplasm) (rxn08186_c)
   Ca2+ [extracellular] → Ca2+ [cytosol]

20. tryptophan uptake (rxn05222_c)
   L-Tryptophan [extracellular] → L-Tryptophan [cytosol]

21. magnesium transport in/out via permease (no H+) (rxn05616_c), EC 1.A.35.-.-
   Mg [extracellular] → Mg [cytosol]

22. Potassium uptake (rxn05206_c), EC 1.A.1.-.-
   K+ [extracellular] → K+ [cytosol]

23. cobalt (Co+2) transport via diffusion (extracellular to periplasm) (rxn08241_c)
   Co2+ [extracellular] → Co2+ [cytosol]

24. manganese transport in via permease (no H+) (rxn08947_c)
   Mn2+ [extracellular] → Mn2+ [cytosol]